A KEGG organism pathway
Organism: Salmonella enterica subsp. enterica serovar Bovismorbificans (Prokaryotes > Bacteria > Enterobacteria > Salmonella)
The steps and any description are KEGG's general ones. This genome's genes are matched to them by orthology.

Reaction sequence 1:
1) Pyruvate => (S)-2-Acetolactate. (S)-2-Acetolactate + CO2 <=> 2 Pyruvate (R00226, EC 2.2.1.6). Catalysed by acetolactate synthase I/II/III large subunit: ilvB (BN855_1220), ilvB2 (BN855_38880), ilvG (BN855_39800); acetolactate synthase I/III small subunit: ilvH (BN855_1230), ilvN (BN855_38870); acetolactate synthase II small subunit: ilvM (BN855_39810).
2) (S)-2-Acetolactate <=> 3-Hydroxy-3-methyl-2-oxobutanoic acid (R05071, EC 1.1.1.86). Catalysed by ketol-acid reductoisomerase: ilvC (BN855_39880).
3) 3-Hydroxy-3-methyl-2-oxobutanoic acid <=> (R)-2,3-Dihydroxy-3-methylbutanoate. (R)-2,3-Dihydroxy-3-methylbutanoate + NADP+ <=> 3-Hydroxy-3-methyl-2-oxobutanoic acid + NADPH + H+ (R04440, EC 1.1.1.86). Catalysed by ketol-acid reductoisomerase: ilvC.
  Alternative to steps 2-3: (S)-2-Acetolactate => (R)-2,3-Dihydroxy-3-methylbutanoate. (R)-2,3-Dihydroxy-3-methylbutanoate + NADP+ <=> (S)-2-Acetolactate + NADPH + H+ (R04439, EC 1.1.1.86). Catalysed by ketol-acid reductoisomerase: ilvC.
4) (R)-2,3-Dihydroxy-3-methylbutanoate => 3-Methyl-2-oxobutanoic acid. (R)-2,3-Dihydroxy-3-methylbutanoate <=> 3-Methyl-2-oxobutanoic acid + H2O (R04441, EC 4.2.1.9). Catalysed by dihydroxy-acid dehydratase: BN855_36040, ilvD (BN855_39830).
5) 3-Methyl-2-oxobutanoic acid => L-Valine. L-Valine + 2-Oxoglutarate <=> 3-Methyl-2-oxobutanoic acid + L-Glutamate (R01214, EC 2.6.1.42). Catalysed by branched-chain amino acid aminotransferase: BN855_39820.
6) New starting compound: 2-Oxobutanoate => (S)-2-Aceto-2-hydroxybutanoate. Pyruvate + 2-Oxobutanoate <=> (S)-2-Aceto-2-hydroxybutanoate + CO2 (R08648, EC 2.2.1.6). Catalysed by acetolactate synthase I/II/III large subunit: ilvB, ilvB2, ilvG; acetolactate synthase I/III small subunit: ilvH, ilvN; acetolactate synthase II small subunit: ilvM.
7) (S)-2-Aceto-2-hydroxybutanoate <=> (R)-3-Hydroxy-3-methyl-2-oxopentanoate (R05069, EC 1.1.1.86). Catalysed by ketol-acid reductoisomerase: ilvC.
8) (R)-3-Hydroxy-3-methyl-2-oxopentanoate <=> (R)-2,3-Dihydroxy-3-methylpentanoate. (R)-2,3-Dihydroxy-3-methylpentanoate + NADP+ <=> (R)-3-Hydroxy-3-methyl-2-oxopentanoate + NADPH + H+ (R05068, EC 1.1.1.86). Catalysed by ketol-acid reductoisomerase: ilvC.
9) (R)-2,3-Dihydroxy-3-methylpentanoate => (S)-3-Methyl-2-oxopentanoic acid. (R)-2,3-Dihydroxy-3-methylpentanoate <=> (S)-3-Methyl-2-oxopentanoic acid + H2O (R05070, EC 4.2.1.9). Catalysed by dihydroxy-acid dehydratase: BN855_36040, ilvD.
10) (S)-3-Methyl-2-oxopentanoic acid => L-Isoleucine. L-Isoleucine + 2-Oxoglutarate <=> (S)-3-Methyl-2-oxopentanoic acid + L-Glutamate (R02199, EC 2.6.1.42). Catalysed by branched-chain amino acid aminotransferase: BN855_39820.

Reaction sequence 2:
1) 3-Methyl-2-oxobutanoic acid + Acetyl-CoA => alpha-Isopropylmalate. alpha-Isopropylmalate + CoA <=> Acetyl-CoA + 3-Methyl-2-oxobutanoic acid + H2O (R01213, EC 2.3.3.13). Catalysed by 2-isopropylmalate synthase: leuA (BN855_1190).
2) alpha-Isopropylmalate <=> (2R,3S)-3-Isopropylmalate. alpha-Isopropylmalate <=> 2-Isopropylmaleate + H2O (R03968, EC 4.2.1.33). Catalysed by 3-isopropylmalate/(R)-2-methylmalate dehydratase large subunit: leuC (BN855_1170), leuC2 (BN855_3210); 3-isopropylmalate/(R)-2-methylmalate dehydratase small subunit: leuD (BN855_1160), leuD2 (BN855_3220). Then: (2R,3S)-3-Isopropylmalate <=> 2-Isopropylmaleate + H2O (R04001, EC 4.2.1.33). Catalysed by 3-isopropylmalate/(R)-2-methylmalate dehydratase large subunit: leuC, leuC2; 3-isopropylmalate/(R)-2-methylmalate dehydratase small subunit: leuD, leuD2.
3) (2R,3S)-3-Isopropylmalate => 4-Methyl-2-oxopentanoate. (2R,3S)-3-Isopropylmalate + NAD+ <=> (2S)-2-Isopropyl-3-oxosuccinate + NADH + H+ (R04426, EC 1.1.1.85). Catalysed by 3-isopropylmalate dehydrogenase: leuB (BN855_1180). Then: 4-Methyl-2-oxopentanoate + CO2 <=> (2S)-2-Isopropyl-3-oxosuccinate (R01652). Non-enzymatic.

Reaction sequence 3 (genes listed for only part of it):
1) Pyruvate => (R)-2-Methylmalate. Reaction R07399. No gene is listed for this step.
2) (R)-2-Methylmalate => 2-Methylmaleate. (R)-2-Methylmalate <=> 2-Methylmaleate + H2O (R03896, EC 4.2.1.35). Catalysed by 3-isopropylmalate/(R)-2-methylmalate dehydratase large subunit: leuC, leuC2; 3-isopropylmalate/(R)-2-methylmalate dehydratase small subunit: leuD, leuD2.
3) 2-Methylmaleate => D-erythro-3-Methylmalate. 2-Methylmaleate + H2O <=> D-erythro-3-Methylmalate (R03898, EC 4.2.1.35). Catalysed by 3-isopropylmalate/(R)-2-methylmalate dehydratase large subunit: leuC, leuC2; 3-isopropylmalate/(R)-2-methylmalate dehydratase small subunit: leuD, leuD2.
4) D-erythro-3-Methylmalate => 2-Oxobutanoate. 2-Oxobutanoate + CO2 + NADH + H+ <=> D-erythro-3-Methylmalate + NAD+ (R00994, EC 1.1.1.85). Catalysed by 3-isopropylmalate dehydrogenase: leuB.

Further reactions:
  L-Threonine => 2-Oxobutanoate. L-Threonine <=> 2-Oxobutanoate + Ammonia (R00996, EC 4.3.1.19). Catalysed by threonine dehydratase: tdcB (BN855_33250), ilvA (BN855_39840).
  3-Methyl-2-oxobutanoic acid <=> L-Valine. L-Valine + Pyruvate <=> 3-Methyl-2-oxobutanoic acid + L-Alanine (R01215, EC 2.6.1.66). Catalysed by valine--pyruvate aminotransferase: avtA (BN855_37530); alanine-synthesizing transaminase: BN855_24130.
  L-Leucine <=> 4-Methyl-2-oxopentanoate. L-Leucine + 2-Oxoglutarate <=> 4-Methyl-2-oxopentanoate + L-Glutamate (R01090, EC 2.6.1.42). Catalysed by branched-chain amino acid aminotransferase: BN855_39820.

Name of this pathway: Valine, leucine and isoleucine biosynthesis - Salmonella enterica subsp. enterica serovar Bovismorbificans
KEGG pathway senb00290
Class: Metabolism > Amino acid metabolism

Modules complete in this genome:
  Valine/isoleucine biosynthesis, pyruvate => valine / 2-oxobutanoate => isoleucine (M00019)
  Isoleucine biosynthesis, threonine => 2-oxobutanoate => isoleucine (M00570)
  Leucine biosynthesis, 2-oxoisovalerate => 2-oxoisocaproate (M00432)
